# Amino Sugar and Nucleotide Sugar Metabolism III (SMP0448832)

Organism: Escherichia coli HS
Category: Metabolite Pathway / Metabolic

## Description
The synthesis of amino sugars and nucleotide sugars starts with the phosphorylation of N-Acetylmuramic acid (MurNac) through its transport from the periplasmic space to the cytoplasm. Once in the cytoplasm, MurNac and water undergo a reversible reaction catalyzed by N-acetylmuramic acid 6-phosphate etherase, producing a D-lactic acid and N-Acetyl-D-Glucosamine 6-phosphate. This latter compound can also be introduced into the cytoplasm through a phosphorylating PTS permase in the inner membrane that allows for the transport of N-Acetyl-D-glucosamine from the periplasmic space. N-Acetyl-D-Glucosamine 6-phosphate can also be obtained from chitin dependent reactions. Chitin is hydrated through a bifunctional chitinase to produce chitobiose. This in turn gets hydrated by a beta-hexosaminidase to produce N-acetyl-D-glucosamine. The latter undergoes an atp dependent phosphorylation leading to the production of N-Acetyl-D-Glucosamine 6-phosphate. N-Acetyl-D-Glucosamine 6-phosphate is then be deacetylated in order to produce Glucosamine 6-phosphate through a N-acetylglucosamine-6-phosphate deacetylase. This compound can either be isomerized or deaminated into Beta-D-fructofuranose 6-phosphate through a glucosamine-fructose-6-phosphate aminotransferase and a glucosamine-6-phosphate deaminase respectively. Glucosamine 6-phosphate undergoes a reversible reaction to glucosamine 1 phosphate through a phosphoglucosamine mutase. This compound is then acetylated through a bifunctional protein glmU to produce a N-Acetyl glucosamine 1-phosphate. N-Acetyl glucosamine 1-phosphate enters the nucleotide sugar synthesis by reacting with UTP and hydrogen ion through a bifunctional protein glmU releasing pyrophosphate and a Uridine diphosphate-N-acetylglucosamine.This compound can either be isomerized into a UDP-N-acetyl-D-mannosamine or undergo a reaction with phosphoenolpyruvic acid through UDP-N-acetylglucosamine 1-carboxyvinyltransferase releasing a phosphate and a UDP-N-Acetyl-alpha-D-glucosamine-enolpyruvate. UDP-N-acetyl-D-mannosamine undergoes a NAD dependent dehydrogenation through a UDP-N-acetyl-D-mannosamine dehydrogenase, releasing NADH, a hydrogen ion and a UDP-N-Acetyl-alpha-D-mannosaminuronate, This compound is then used in the production of enterobacterial common antigens. UDP-N-Acetyl-alpha-D-glucosamine-enolpyruvate is reduced through a NADPH dependent UDP-N-acetylenolpyruvoylglucosamine reductase, releasing a NADP and a UDP-N-acetyl-alpha-D-muramate. This compound is involved in the D-glutamine and D-glutamate metabolism.

## References
PMID 9143339, PMID 16630633, PMID 2668691, PMID 3284790, PMID 8240271, PMID 2190615, PMID 15489439, PMID 8905232, PMID 9278503, PMID 16738553, PMID 2661540, PMID 321007, PMID 3022232, PMID 9097039